Methane metabolism in Selenomonas artemidis (metagenomic species pangenome msp_0603c)
Subsystem of Gut microbiome atlas model msp_0603c, a genome-scale metabolic model of Selenomonas artemidis (metagenomic species pangenome msp_0603c). It holds 6 reactions.
The model file names no subsystems; reactions are grouped by the subsystem or pathway that their identifiers have in BiGG, VMH, KEGG or MetaCyc, so a group may be only a fragment of its pathway.

1. rxn03644, EC 5.-.-.-
   D-arabino-6-Phospho-hex-3-ulose ⇌ D-fructose-6-phosphate  (cytosol)

2. ATP:D-fructose-6-phosphate 1-phosphotransferase, EC 2.7.1.11
   ATP + D-fructose-6-phosphate → ADP + D-fructose-1,6-bisphosphate  (cytosol)

3. D-Fructose-1,6-bisphosphate 1-phosphohydrolase, EC 3.1.3.11
   H2O + D-fructose-1,6-bisphosphate → Phosphate + H+ + D-fructose-6-phosphate  (cytosol)

4. D-Fructose-1,6-bisphosphate D-glyceraldehyde-3-phosphate-lyase, EC 4.1.2.13
   D-fructose-1,6-bisphosphate ⇌ Glycerone-phosphate + Glyceraldehyde3-phosphate  (cytosol)

5. carbon-monoxide,water:ferredoxin oxidoreductase, EC 1.2.7.4
   H2O + CO + Oxidizedferredoxin ⇌ CO2 + 3 H+ + Reducedferredoxin  (cytosol)

6. rxn07849, EC 1.2.99.5
   H2O + Formylmethanofuran ⇌ Formate + Methanofuran  (cytosol)